Glycerolipid metabolism in Lactobacillus equicursoris DSM 19284 = JCM 14600 = CIP 110162
Subsystem of Lactobacillus equicursoris DSM 19284 = JCM 14600 = CIP 110162 (Tjmoutinho/Lactobacillus), a genome-scale metabolic model of Lactobacillus equicursoris DSM 19284 = JCM 14600 = CIP 110162. It holds 3 reactions and 5 genes.
The model file names no subsystems; reactions are grouped by the subsystem or pathway that their identifiers have in BiGG, VMH, KEGG or MetaCyc, so a group may be only a fragment of its pathway.

1. ATP:glycerol 3-phosphotransferase, EC 2.7.1.30
   ATP + Glycerol <=> ADP + H+ + Glycerol-3-phosphate  (cytosol)
   Genes: 1293597_._4_._peg_._1468

2. Glycerol:NAD+ oxidoreductase, EC 1.1.1.-, 1.1.1.1, 1.1.1.21
   NAD + Glycerol <=> NADH + H+ + D-Glyceraldehyde  (cytosol)
   Genes: 1293597_._4_._peg_._1556 or 1293597_._4_._peg_._1883 or 1293597_._4_._peg_._597

3. ATP:glycerone phosphotransferase, EC 2.7.1.29
   ATP + Glycerone <=> ADP + H+ + Glycerone-phosphate  (cytosol)
   Genes: 1293597_._4_._peg_._1672